ROS detoxification in Mycobacterium abscessus 4S 0726 RA
Subsystem of AGORA2 Mycobacterium abscessus 4S 0726 RA, a genome-scale metabolic model of Mycobacterium abscessus 4S 0726 RA, version 2.01. It holds 3 reactions and 10 genes.
Reactions are grouped by the subsystem they have in other AGORA2 strains.

1. Superoxide Dismutase, EC 1.15.1.1
   2 H+ + 2 superoxide => Hydrogen peroxide + O2  (cytoplasm)
   Genes: HJ85_RS05255 or HJ85_RS04155

2. hydrogen peroxide reductase (thioredoxin), EC 1.11.1.7
   Hydrogen peroxide + Reduced thioredoxin => 2 H2O + Oxidized thioredoxin  (cytoplasm)
   Genes: HJ85_RS14305 or HJ85_RS11495

3. Hydrogen-Peroxide:Hydrogen-Peroxide Oxidoreductase Ec:1.11.1.6
   2 Hydrogen peroxide => 2 H2O + O2  (cytoplasm)
   Genes: HJ85_RS12765 or HJ85_RS21955 or HJ85_RS12490 or HJ85_RS15455 or HJ85_RS05505 or HJ85_RS05500